Organism: Escherichia coli
Category: Metabolic

## Description
Phospholipids are membrane components in E. coli. The major phospholipids of E. coli are phosphatidylethanolamine, phosphatidylglycerol and cardiolipin. All phospholipids contain sn-glycerol-3-phosphate esterified with fatty acids at the sn-1 and sn-2 positions. The reaction starts from a glycerone phosphate (dihydroxyacetone phosphate) produced in glycolysis. The glycerone phosphate is transformed to a sn-glycerol 3-phosphate (glycerol 3 phosphate) by NADPH driven glycerol-3-phosphate dehydrogenase. Sn-glycerol 3-phosphate is transformed to a 1-acyl-sn-glycerol 3-phosphate(1-oleyl-2-lyso-phosphatidate , 1-palmitoylglycerol 3-phosphate , 1-stearoyl-sn-glycerol 3-phosphate). This can be achieve by a sn-glycerol-3-phosphate 1-0-acyltransferase that interacts either with a long-chain acyl-CoA or with an acyl-[acp]. The 1-acyl-sn-glycerol 3-phosphate is transformed into a 1,2-diacyl-sn-glycerol 3-phosphate through a 1-acylglycerol-3-phosphate O-acyltransferase. This compound is then converted into a CPD-diacylglycerol through a CTP (phosphatidate cytididyltransferase. CPD-diacylglycerol can be transformed either to a L-1-phosphatidylserine or a L-1-phosphatidylglycerol-phosphate through a phosphatidylserine synthase or a phosphatidylglycerophosphate synthase respectively. The L-1-phosphatidylserine transforms into L-1-phosphatidylethanolamine through a phosphatidylserine decarboxylase, o the other hand L-1-phosphatidylglycerol-phosphate gets transformed into a L-1-phosphatidyl-glycerol through a phosphatidylglycerophosphatase. These 2 products combines produce a cardiolipin and a ethanolamine. The L-1 phosphatidyl-glycerol can also interact with cardiolipin synthase resulting in a glycerol and a cardiolipin.

## References
PMID 26443744

Pathway: Phospholipid Biosynthesis CL(12:0/14:0/18:1(9Z)/20:0) (PW757786)